Tyrosine metabolism in Leptospirillum ferriphilum (strain ML-04)
Subsystem of Path2Models BMID000000142241, a genome-scale metabolic model of Leptospirillum ferriphilum (strain ML-04). It holds 4 reactions and 3 genes.
The model assigns no subsystems; reactions are grouped by the KEGG pathway of their KEGG reaction, so a group may be only a fragment of its pathway. Arrows are two-way because the pipeline did not curate directions.

- 3,4-dihydroxyphenylethyleneglycol + NAD(+) <-> H(+) + NADH(2-) + 3,4-dihydroxymandelaldehyde in the intracellular. 3,4-dihydroxyphenylethyleneglycol:NAD+ oxidoreductase (EC 1.1.1.1), encoded by LFML04_0384.
- 2-oxoglutarate + L-tyrosine zwitterion <-> 3-(4-hydroxyphenyl)pyruvate + L-glutamate in the intracellular. L-tyrosine:2-oxoglutarate aminotransferase (EC 2.6.1.1, 2.6.1.5, 2.6.1.57, 2.6.1.9), encoded by LFML04_1268 or LFML04_2231.
- H(+) + H2O + dioxygen + L-tyrosine zwitterion <-> H(+) + NH4(+) + 3-(4-hydroxyphenyl)pyruvate + hydrogen peroxide in the intracellular. L-Tyrosine:oxygen oxidoreductase (deaminating) (EC 1.4.3.2), encoded by LFML04_1268 or LFML04_2231.
- pyruvate + L-tyrosine zwitterion <-> 3-(4-hydroxyphenyl)pyruvate + L-alanine zwitterion in the intracellular. L-tyrosine:pyruvate aminotransferase (EC 2.6.1.58), encoded by LFML04_1268 or LFML04_2231.

Genes: LFML04_0384, LFML04_1268, LFML04_2231